One subsystem of AGORA2 Escherichia coli 3 2608, a genome-scale metabolic model of Escherichia coli 3 2608, version 2.01: 16 reactions and 20 genes.

- D-ribulose 5-phosphate(2-) => 3,4-dihydroxy-2-butanone 4-phosphate + Formate + H+ in the cytosol. 3,4-Dihydroxy-2-butanone-4-phosphate synthase (EC 4.1.99.12), encoded by 869679.4.2853_6.peg. MetaNetX MNXR26412.
- 4-(1-D-Ribitylamino)-5-aminouracil + 3,4-dihydroxy-2-butanone 4-phosphate => 6,7-Dimethyl-8-(1-D-ribityl)lumazine + 2 H2O + phosphate in the cytosol. riboflavin synthase (EC 2.5.1.9), encoded by 869679.4.4735_8.peg. MetaNetX MNXR82301.
- 2 6,7-Dimethyl-8-(1-D-ribityl)lumazine => 4-(1-D-Ribitylamino)-5-aminouracil + Riboflavin in the cytosol. riboflavin synthase (EC 2.5.1.9), encoded by 869679.4.1124_10.peg. MetaNetX MNXR84099.
- CTP + Riboflavin <=> CDP + FMN + H+ in the cytosol. CTP:riboflavin 5-phosphotransferase, encoded by WP_001297158.1.
- FMN + H2O => phosphate + Riboflavin in the cytosol. Acid Phosphatase (FMN) (EC 3.1.3.2), encoded by WP_000114234.1. MetaNetX MNXR68280.
- ATP + Riboflavin => ADP + FMN + H+ in the cytosol. Riboflavin Kinase (EC 2.7.1.26), encoded by 869679.4.4352_17_19.peg. KEGG R00549; MetaNetX MNXR103429.
- ATP + FMN + H+ => FAD + Diphosphate in the cytosol. FMN Adenylyltransferase (EC 2.7.7.2), encoded by 869679.4.4352_17_19.peg. Rhea 17240; KEGG R00161; MetaNetX MNXR95501.
- FMN + H+ + NADH => Reduced FMN + NAD+ in the cytosol. FMN reductase (EC 1.5.1.29), encoded by WP_001028095.1 or EC32608_RS25010. MetaNetX MNXR69003.
- 2,5-Diamino-6-(ribosylamino)-4-(3H)-pyrimidinone 5-phosphate + H2O + H+ => 5-Amino-6-(5-phosphoribosylamino)uracil + Ammonium in the cytosol. diaminohydroxyphosphoribosylaminopryrimidine deaminase (25drapp) (EC 3.5.4.26), encoded by 869679.4.4734_2_5.peg.
- 5-Amino-6-(5-phosphoribosylamino)uracil + H+ + NADPH => 5-Amino-6-(5-phosphoribitylamino)uracil + NADP+ in the cytosol. 5-amino-6-(5-phosphoribosylamino)uracil reductase (EC 1.1.1.193), encoded by 869679.4.4734_2_5.peg. MetaNetX MNXR745.
- 5-Amino-6-(5-phosphoribitylamino)uracil + H2O => 4-(1-D-Ribitylamino)-5-aminouracil + phosphate in the cytosol. pyrimidine phosphatase (EC 3.1.3.-), no gene assigned. MetaNetX MNXR4352.
- 4 Fe2+ + 4 H+ + O2 => 4 Fe3+ + 2 H2O in the cytosol. Ferroxidase (EC 1.16.3.1), encoded by EC32608_RS01260. MetaNetX MNXR2250.
- GTP + 3 H2O => 2,5-Diamino-6-hydroxy-4-(5-phosphoribosylamino)-pyrimidine + Formate + 2 H+ + Diphosphate in the cytosol. GTP cyclohydrolase II (EC 3.5.4.25), encoded by 869679.4.705.peg. MetaNetX MNXR2835.
- 2,5-Diamino-6-hydroxy-4-(5-phosphoribosylamino)-pyrimidine + H2O + H+ => 5-Amino-6-(5-phosphoribosylamino)uracil + Ammonium in the cytosol. diaminohydroxyphosphoribosylaminopyrimidine deaminase (EC 3.5.4.26), encoded by (EC32608_RS03565 and EC32608_RS03565) or (EC32608_RS13925 or EC32608_RS00180 or WP_001295158.1). MetaNetX MNXR82287.
- ATP + GTP => AMP + Guanosine 3-diphosphate 5-triphosphate + H+ in the cytosol. GTP diphosphokinase (EC 2.7.6.5), encoded by EC32608_RS14510 or EC32608_RS09590 or WP_000226815.1. MetaNetX MNXR69192.
- H2O + NMN => phosphate + N-Ribosylnicotinamide in the cytosol. 5-Nucleotidase (dTMP) (EC 3.1.3.35, 3.1.3.5, 3.1.3.89), encoded by EC32608_RS03225 or EC32608_RS0227290. MetaNetX MNXR15016.

Subsystem: Vitamin B2 metabolism